One subsystem of gapseq_com (YunliEricHsieh/IMIC), a genome-scale metabolic model of an organism or community that the file does not name: 39 reactions and 37 genes.
The model file names no subsystems; reactions are grouped by the subsystem or pathway that their identifiers have in BiGG, VMH, KEGG or MetaCyc, so a group may be only a fragment of its pathway.

- Ethanol-c0 + NAD-c0 => H+-c0 + NADH-c0 + Acetaldehyde-c0 in the c 8. ethanol:NAD+ oxidoreductase, encoded by HLX50_09530.
- H+-c0 + NADH-c0 + Propanal-c0 => Optal-c0 + NAD-c0 in the c 8. Propane-1,3-diol:NAD+ 1-oxidoreductase, encoded by HLX50_10965.
- Optal-c0 + NAD-c0 => H+-c0 + NADH-c0 + Propanal-c0 in the c 8. Propane-1,3-diol:NAD+ 1-oxidoreductase, encoded by HLX50_05355 or HLX50_09775 or HLX50_10420 or HLX50_18945 or HLX50_19225.
- H+-c0 + NADH-c0 + Chloral hydrate-c0 => Trichloroethanol-c0 + NAD-c0 + H2O-c0 in the c 8. trichloroethanol:NAD+ oxidoreductase, encoded by HLX50_07855.
- NAD-c0 + Glycerol-c0 => H+-c0 + NADH-c0 + D-Glyceraldehyde-c0 in the c 8. Glycerol:NAD+ oxidoreductase, encoded by HLX50_08095.
- H+-c0 + NADH-c0 + Aldophosphamide-c0 => Alcophosphamide-c0 + NAD-c0 in the c 8. alcophosphamide:NAD+ oxidoreductase, encoded by HLX50_21430.
- Alcophosphamide-c0 + NAD-c0 => H+-c0 + NADH-c0 + Aldophosphamide-c0 in the c 8. alcophosphamide:NAD+ oxidoreductase, encoded by HLX50_12235.
- H+-c0 + NADH-c0 + Acetaldehyde-c0 => Ethanol-c0 + NAD-c0 in the c 8. ethanol:NAD+ oxidoreductase, encoded by HLX50_01105.
- Retinol-c0 + NAD-c0 => H+-c0 + NADH-c0 + Retinal-c0 in the c 8. retinol:NAD+ oxidoreductase, encoded by HLX50_01760 or HLX50_12910.
- H+-c0 + NADH-c0 + D-Glyceraldehyde-c0 => NAD-c0 + Glycerol-c0 in the c 8. Glycerol:NAD+ oxidoreductase, encoded by HLX50_08055.
- 2-phenylethanol-c0 + NAD-c0 => H+-c0 + NADH-c0 + alpha-Tolualdehyde-c0 in the c 8. Phenylethylalcohol:NAD+ oxidoreductase, encoded by HLX50_00920.
- H+-c0 + NADH-c0 + Retinal-c0 => Retinol-c0 + NAD-c0 in the c 8. retinol:NAD+ oxidoreductase, encoded by HLX50_21665.
- Tyrosol-c0 + NAD-c0 => H+-c0 + NADH-c0 + 4-Hydroxyphenylacetaldehyde-c0 in the c 8. 4-Hydroxyphenylethanol:NAD+ oxidoreductase, encoded by HLX50_01005.
- H+-c0 + NADH-c0 + alpha-Tolualdehyde-c0 => 2-phenylethanol-c0 + NAD-c0 in the c 8. Phenylethylalcohol:NAD+ oxidoreductase, encoded by HLX50_20835.
- 5beta-Cholestane-3alpha,7alpha,26-triol-c0 + NAD-c0 => H+-c0 + NADH-c0 + 3alpha,7alpha-Dihydroxy-5beta-cholestan-26-al-c0 in the c 8. R04805, encoded by HLX50_22285.
- H+-c0 + NADH-c0 + 4-Hydroxyphenylacetaldehyde-c0 => Tyrosol-c0 + NAD-c0 in the c 8. 4-Hydroxyphenylethanol:NAD+ oxidoreductase, encoded by HLX50_08110.
- 3,4-Dihydroxyphenylethyleneglycol-c0 + NAD-c0 => H+-c0 + NADH-c0 + 3,4-Dihydroxymandelaldehyde-c0 in the c 8. 3,4-dihydroxyphenylethyleneglycol:NAD+ oxidoreductase, encoded by HLX50_21190.
- H+-c0 + NADH-c0 + 3alpha,7alpha-Dihydroxy-5beta-cholestan-26-al-c0 => 5beta-Cholestane-3alpha,7alpha,26-triol-c0 + NAD-c0 in the c 8. R04805, encoded by HLX50_05060.
- Isoamyl alcohol-c0 + NAD-c0 => H+-c0 + NADH-c0 + 3-Methylbutanal-c0 in the c 8. 3-Methylbutanol:NAD(P) oxidoreductase, encoded by HLX50_09540 or HLX50_09810.
- H+-c0 + NADH-c0 + 3,4-Dihydroxymandelaldehyde-c0 => 3,4-Dihydroxyphenylethyleneglycol-c0 + NAD-c0 in the c 8. 3,4-dihydroxyphenylethyleneglycol:NAD+ oxidoreductase, no gene assigned.
- 1-Naphthalenemethanol-c0 + NAD-c0 => H+-c0 + NADH-c0 + 1-Naphthaldehyde-c0 in the c 8. 1-hydroxymethylnaphthalene:NAD+ oxidoreductase, encoded by HLX50_18925.
- H+-c0 + NADH-c0 + 3-Methylbutanal-c0 => Isoamyl alcohol-c0 + NAD-c0 in the c 8. 3-Methylbutanol:NAD(P) oxidoreductase, encoded by HLX50_03125.
- (2-Naphthyl)methanol-c0 + NAD-c0 => H+-c0 + NADH-c0 + 2-Naphthaldehyde-c0 in the c 8. (2-naphthyl)methanol:NAD+ oxidoreductase, encoded by HLX50_03500.
- H+-c0 + NADH-c0 + 1-Naphthaldehyde-c0 => 1-Naphthalenemethanol-c0 + NAD-c0 in the c 8. 1-hydroxymethylnaphthalene:NAD+ oxidoreductase, encoded by HLX50_21500.
- 2-Phenyl-1,3-propanediol monocarbamate-c0 + NAD-c0 => H+-c0 + NADH-c0 + 3-Carbamoyl-2-phenylpropionaldehyde-c0 in the c 8. 2-phenyl-1,3-propanediol monocarbamate:NAD+ oxidoreductase, encoded by HLX50_07235.
- H+-c0 + NADH-c0 + 2-Naphthaldehyde-c0 => (2-Naphthyl)methanol-c0 + NAD-c0 in the c 8. (2-naphthyl)methanol:NAD+ oxidoreductase, encoded by HLX50_19340 or HLX50_21610.
- 4-Hydroxy-5-phenyltetrahydro-1,3-oxazin-2-one-c0 + NAD-c0 => H+-c0 + NADH-c0 + 5-Phenyl-1,3-oxazinane-2,4-dione-c0 in the c 8. 4-hydroxy-5-phenyltetrahydro-1,3-oxazin-2-one:NAD+ oxidoreductase, encoded by HLX50_07235.
- H+-c0 + NADH-c0 + 3-Carbamoyl-2-phenylpropionaldehyde-c0 => 2-Phenyl-1,3-propanediol monocarbamate-c0 + NAD-c0 in the c 8. 2-phenyl-1,3-propanediol monocarbamate:NAD+ oxidoreductase, encoded by HLX50_21315.
- trans-3-Chloro-2-propene-1-ol-c0 + NAD-c0 => H+-c0 + NADH-c0 + 3-Chloroallyl aldehyde-c0 in the c 8. trans-3-Chloro-2-propene-1-ol:NAD+ oxidoreductase, encoded by HLX50_08055.
- H+-c0 + NADH-c0 + 5-Phenyl-1,3-oxazinane-2,4-dione-c0 => 4-Hydroxy-5-phenyltetrahydro-1,3-oxazin-2-one-c0 + NAD-c0 in the c 8. 4-hydroxy-5-phenyltetrahydro-1,3-oxazin-2-one:NAD+ oxidoreductase, encoded by HLX50_21315.
- cis-3-Chloro-2-propene-1-ol-c0 + NAD-c0 => H+-c0 + NADH-c0 + cis-3-Chloroallyl aldehyde-c0 in the c 8. cis-3-chloro-2-propene-1-ol:NAD+ oxidoreductase, no gene assigned.
- H+-c0 + NADH-c0 + 3-Chloroallyl aldehyde-c0 => trans-3-Chloro-2-propene-1-ol-c0 + NAD-c0 in the c 8. trans-3-Chloro-2-propene-1-ol:NAD+ oxidoreductase, encoded by HLX50_08055.
- H+-c0 + NADH-c0 + cis-3-Chloroallyl aldehyde-c0 => cis-3-Chloro-2-propene-1-ol-c0 + NAD-c0 in the c 8. cis-3-chloro-2-propene-1-ol:NAD+ oxidoreductase, encoded by HLX50_12235.
- L-Leucine-c0 + 2-Oxoglutarate-c0 => 4MOP-c0 + L-Glutamate-c0 in the c 8. L-Leucine:2-oxoglutarate aminotransferase, encoded by HLX50_07360.
- 4MOP-c0 + L-Glutamate-c0 => L-Leucine-c0 + 2-Oxoglutarate-c0 in the c 8. L-Leucine:2-oxoglutarate aminotransferase, encoded by HLX50_07855.
- L-Valine-c0 + 2-Oxoglutarate-c0 => 3-Methyl-2-oxobutanoate-c0 + L-Glutamate-c0 in the c 8. L-Valine:2-oxoglutarate aminotransferase, encoded by HLX50_08055.
- 3-Methyl-2-oxobutanoate-c0 + L-Glutamate-c0 => L-Valine-c0 + 2-Oxoglutarate-c0 in the c 8. L-Valine:2-oxoglutarate aminotransferase, encoded by HLX50_09770 or HLX50_23190.
- 2-Oxoglutarate-c0 + L-Isoleucine-c0 => 3MOP-c0 + L-Glutamate-c0 in the c 8. L-Isoleucine:2-oxoglutarate aminotransferase, encoded by HLX50_09400.
- 3MOP-c0 + L-Glutamate-c0 => 2-Oxoglutarate-c0 + L-Isoleucine-c0 in the c 8. L-Isoleucine:2-oxoglutarate aminotransferase, encoded by HLX50_10965.

Genes: HLX50_09530, HLX50_08095, HLX50_07360, HLX50_08055, HLX50_01760, HLX50_12910, HLX50_09400, HLX50_10965, HLX50_00920, HLX50_01005, HLX50_22285, HLX50_21190, HLX50_09540, HLX50_09810, HLX50_18925, HLX50_03500, HLX50_07855, HLX50_21430, HLX50_07235, HLX50_01105, HLX50_09770, HLX50_23190, HLX50_21665, HLX50_05355, HLX50_09775, HLX50_10420, HLX50_18945, HLX50_19225, HLX50_20835, HLX50_08110, HLX50_05060, HLX50_03125, HLX50_21500, HLX50_19340, HLX50_21610, HLX50_12235, HLX50_21315

Subsystem: L-leucine degradation III